Terpenoid backbone biosynthesis in Onion yellows phytoplasma (strain OY-M)
Subsystem of Path2Models BMID000000141711, a genome-scale metabolic model of Onion yellows phytoplasma (strain OY-M). It holds 1 reaction and 1 gene.
The model assigns no subsystems; reactions are grouped by the KEGG pathway of their KEGG reaction, so a group may be only a fragment of its pathway. Arrows are two-way because the pipeline did not curate directions.

1. (2E,6E)-farnesyl-diphosphate:isopentenyl-diphosphate cistransferase (adding 8 isopentenyl units) (MNXR55990_i), EC 2.5.1.31
   Farnesyl diphosphate + 8 Isopentenyl diphosphate <=> 8 diphosphate(3-) + Undecaprenyl diphosphate  (intracellular)
   Genes: MetaCyc_GHF5_128_MONOMER
   KEGG R06447